# Phenylalanine metabolism - Nocardioides sp. L-11A
KEGG pathway nocd00360
Organism: Nocardioides sp. L-11A (Prokaryotes > Bacteria > Actinomycetota > Nocardioides)
Projected from a reference pathway through KEGG orthologs, so not all of it need apply to this organism.
Class: Metabolism > Amino acid metabolism

## Trans-cinnamate degradation, trans-cinnamate => acetyl-CoA (module M00545, partly present)
(1) trans-Cinnamate => cis-3-(3-Carboxyethenyl)-3,5-cyclohexadiene-1,2-diol. trans-Cinnamate + Oxygen + NADH + H+ <=> cis-3-(3-Carboxyethenyl)-3,5-cyclohexadiene-1,2-diol + NAD+ (R06783, EC 1.14.12.19). Catalysed by 3-phenylpropionate/trans-cinnamate dioxygenase ferredoxin reductase component: QJ852_01110, QJ852_26075.
(2) cis-3-(3-Carboxyethenyl)-3,5-cyclohexadiene-1,2-diol => trans-2,3-Dihydroxycinnamate. Reaction R06785. No gene is listed for this step.
(3) From the substrate of step 1: trans-Cinnamate => trans-3-Hydroxycinnamate. Reaction R06781. No gene is listed for this step.
(4) trans-3-Hydroxycinnamate => trans-2,3-Dihydroxycinnamate. Reaction R06787. No gene is listed for this step.
(5) trans-2,3-Dihydroxycinnamate => 2-Hydroxy-6-ketononatrienedioate. trans-2,3-Dihydroxycinnamate + Oxygen <=> 2-Hydroxy-6-ketononatrienedioate (R06788, EC 1.13.11.16). Catalysed by 2,3-dihydroxyphenylpropionate 1,2-dioxygenase: QJ852_18055.
(6) 2-Hydroxy-6-ketononatrienedioate => 2-Hydroxy-2,4-pentadienoate. 2-Hydroxy-6-ketononatrienedioate + H2O <=> 2-Hydroxy-2,4-pentadienoate + Fumarate (R06789, EC 3.7.1.14). Catalysed by 2-hydroxy-6-oxonona-2,4-dienedioate hydrolase: QJ852_18040.
(7) 2-Hydroxy-2,4-pentadienoate => 4-Hydroxy-2-oxopentanoate. 2-Hydroxy-2,4-pentadienoate + H2O <=> 4-Hydroxy-2-oxopentanoate (R02601, EC 4.2.1.80). Catalysed by 2-keto-4-pentenoate hydratase: QJ852_03130, QJ852_26845.
(8) 4-Hydroxy-2-oxopentanoate => Acetaldehyde. Acetaldehyde + Pyruvate <=> 4-Hydroxy-2-oxopentanoate (R00750, EC 4.1.3.39). Catalysed by 4-hydroxy 2-oxovalerate aldolase: dmpG (QJ852_03140).
(9) Acetaldehyde <=> Acetyl-CoA. Acetaldehyde + CoA + NAD+ <=> Acetyl-CoA + NADH + H+ (R00228, EC 1.2.1.10). Catalysed by acetaldehyde dehydrogenase: QJ852_03135.

## Phenylacetate degradation, phenylaxetate => acetyl-CoA/succinyl-CoA (module M00878, partly present)
(1) Phenylacetic acid => Phenylacetyl-CoA. ATP + Phenylacetic acid + CoA <=> AMP + Diphosphate + Phenylacetyl-CoA (R02539, EC 6.2.1.30). Catalysed by phenylacetate-CoA ligase: QJ852_01955.
(2) Phenylacetyl-CoA => 2-(1,2-Epoxy-1,2-dihydrophenyl)acetyl-CoA. Reaction R09838. No gene is listed for this step.
(3) 2-(1,2-Epoxy-1,2-dihydrophenyl)acetyl-CoA <=> 2-Oxepin-2(3H)-ylideneacetyl-CoA (R09837, EC 5.3.3.18). Catalysed by 2-(1,2-epoxy-1,2-dihydrophenyl)acetyl-CoA isomerase: QJ852_03325, QJ852_23325, QJ852_24240.
(4) 2-Oxepin-2(3H)-ylideneacetyl-CoA => 3-Oxo-5,6-dehydrosuberyl-CoA semialdehyde. Reaction R09836. No gene is listed for this step.
(5) 3-Oxo-5,6-dehydrosuberyl-CoA semialdehyde => 3-Oxo-5,6-dehydrosuberyl-CoA. Reaction R09820. No gene is listed for this step.
(6) 3-Oxo-5,6-dehydrosuberyl-CoA => 5-Carboxy-2-pentenoyl-CoA. 3-Oxo-5,6-dehydrosuberyl-CoA + CoA <=> 5-Carboxy-2-pentenoyl-CoA + Acetyl-CoA (R09839, EC 2.3.1.223). Catalysed by 2-(1,2-epoxy-1,2-dihydrophenyl)acetyl-CoA isomerase: QJ852_03325, QJ852_23325, QJ852_24240.
(7) 5-Carboxy-2-pentenoyl-CoA => (3S)-3-Hydroxyadipyl-CoA. 5-Carboxy-2-pentenoyl-CoA + H2O <=> (3S)-3-Hydroxyadipyl-CoA (R06942, EC 4.2.1.17). Catalysed by enoyl-CoA hydratase: QJ852_10380, QJ852_18405, QJ852_21510.
(8) (3S)-3-Hydroxyadipyl-CoA => 3-Oxoadipyl-CoA. (3S)-3-Hydroxyadipyl-CoA + NAD+ <=> 3-Oxoadipyl-CoA + NADH + H+ (R06941, EC 1.1.1.157). Catalysed by 3-hydroxybutyryl-CoA dehydrogenase: QJ852_03015, QJ852_16920.
(9) 3-Oxoadipyl-CoA => Succinyl-CoA. Reaction R00829. No gene is listed for this step.

## Further reactions
  3-(2,3-Dihydroxyphenyl)propanoate => 2-Hydroxy-6-oxonona-2,4-diene-1,9-dioate. 3-(2,3-Dihydroxyphenyl)propanoate + Oxygen <=> 2-Hydroxy-6-oxonona-2,4-diene-1,9-dioate (R04376, EC 1.13.11.16). Catalysed by 2,3-dihydroxyphenylpropionate 1,2-dioxygenase: QJ852_18055.
  2-Hydroxy-6-oxonona-2,4-diene-1,9-dioate => Succinate + 2-Hydroxy-2,4-pentadienoate. 2-Hydroxy-2,4-pentadienoate + Succinate <=> 2-Hydroxy-6-oxonona-2,4-diene-1,9-dioate + H2O (R02603, EC 3.7.1.14). Catalysed by 2-hydroxy-6-oxonona-2,4-dienedioate hydrolase: QJ852_18040.
  Phenylpropanoate => cis-3-(Carboxy-ethyl)-3,5-cyclo-hexadiene-1,2-diol. Phenylpropanoate + Oxygen + NADH + H+ <=> cis-3-(Carboxy-ethyl)-3,5-cyclo-hexadiene-1,2-diol + NAD+ (R06782, EC 1.14.12.19). Catalysed by 3-phenylpropionate/trans-cinnamate dioxygenase ferredoxin reductase component: QJ852_01110, QJ852_26075.
  Phenylpyruvate <=> L-Phenylalanine. L-Phenylalanine + 2-Oxoglutarate <=> Phenylpyruvate + L-Glutamate (R00694, EC 2.6.1.1, 2.6.1.9). Catalysed by aspartate aminotransferase: QJ852_21760; histidinol-phosphate aminotransferase: cobC (QJ852_11555), QJ852_15930.
  D-Phenylalanine => Phenylpyruvate. D-Phenylalanine + H2O + Quinone <=> Phenylpyruvate + Ammonia + Hydroquinone (R01374, EC 1.4.5.1). Catalysed by D-amino-acid dehydrogenase: QJ852_24965, QJ852_25300.
  Phenylpyruvate => 2-Hydroxyphenylacetate. Phenylpyruvate + Oxygen <=> 2-Hydroxyphenylacetate + CO2 (R01372, EC 1.13.11.27). Catalysed by 4-hydroxyphenylpyruvate dioxygenase: hppD (QJ852_24650).
  Phenylacetaldehyde <=> Phenylacetic acid. Phenylacetaldehyde + NAD+ + H2O <=> Phenylacetic acid + NADH + H+ (R02536, EC 1.2.1.39). Catalysed by phenylacetaldehyde dehydrogenase: QJ852_03550.
  2-Phenylacetamide => Phenylacetic acid. 2-Phenylacetamide + H2O <=> Phenylacetic acid + Ammonia (R02540, EC 3.5.1.4). Catalysed by amidase: QJ852_03200, QJ852_07260, QJ852_09270, QJ852_22370, QJ852_23165.
  L-Phenylalanine => 2-Phenylacetamide. L-Phenylalanine + Oxygen <=> 2-Phenylacetamide + CO2 (R00698, EC 1.11.1.21). Catalysed by catalase-peroxidase: katG (QJ852_10755).
  Phenethylamine <=> Phenylacetaldehyde. Phenethylamine + Oxygen + H2O <=> Phenylacetaldehyde + Ammonia + Hydrogen peroxide (R02613, EC 1.4.3.21, 1.4.3.4). Catalysed by monoamine oxidase: QJ852_01165, QJ852_23505, QJ852_26735; primary-amine oxidase: QJ852_05845.
  L-Phenylalanine => L-Tyrosine. Tetrahydrobiopterin + L-Phenylalanine + Oxygen <=> Dihydrobiopterin + L-Tyrosine + H2O (R01795, EC 1.14.16.1). Catalysed by phenylalanine-4-hydroxylase: QJ852_17795.
  Phenylethyl alcohol <=> Phenylacetaldehyde. Phenylethyl alcohol + NAD+ <=> Phenylacetaldehyde + NADH + H+ (R02611, EC 1.1.1.90). Catalysed by aryl-alcohol dehydrogenase: QJ852_16485.
